AGORA2 Staphylococcus aureus subsp aureus VRS6: Glutamate metabolism
Organism: Staphylococcus aureus subsp aureus VRS6
7 reactions and 8 genes.

1. 1-pyrroline-5-carboxylate dehydrogenase (P5CD), EC 1.5.1.12
   1-Pyrroline-5-carboxylate + 2 H2O + NAD+ => L-glutamate + H+ + NADH  (cytosol)
   Genes: MQK_RS17650

2. Glutamine Synthetase (GLNS), EC 6.3.1.2
   ATP + L-glutamate + Ammonium => ADP + L-glutamine + H+ + phosphate  (cytosol)
   Genes: 1116219.3.1135_18.peg

3. L-Glutamate:NADP+ oxidoreductase (transaminating) (GLUOX), EC 1.4.1.13
   2 L-glutamate + NADP+ <=> 2-Oxoglutarate + L-glutamine + H+ + NADPH  (cytosol)
   Genes: MQK_RS07450 and MQK_RS07445

4. D-alanine transaminase (ALATA_D), EC 2.6.1.21
   2-Oxoglutarate + D-alanine <=> D-Glutamate + Pyruvate  (cytosol)
   Genes: MQK_RS13535

5. glutamate racemase (GLUR), EC 5.1.1.3
   D-Glutamate <=> L-glutamate  (cytosol)
   Genes: 1116219.3.975.peg

6. glutamate synthase (NADH2) (GLUSx), EC 1.4.1.13
   2-Oxoglutarate + L-glutamine + H+ + NADH => 2 L-glutamate + NAD+  (cytosol)
   Genes: 1116219.3.382_1.peg or 1116219.3.383_2.peg

7. 1-pyrroline-5-carboxylate dehydrogenase (PUTA3), EC 1.5.1.12
   L-Glutamate 5-semialdehyde + H2O + NAD+ => L-glutamate + 2 H+ + NADH  (cytosol)
   Genes: MQK_RS17650

Genes: MQK_RS13535, 1116219.3.1135_18.peg, MQK_RS07450, MQK_RS07445, 1116219.3.975.peg, 1116219.3.382_1.peg, 1116219.3.383_2.peg, MQK_RS17650